One subsystem of Mus musculus (BaloniLab/iMiceBrain), a genome-scale metabolic model of Mus musculus: 10 reactions and 27 genes.

1. Glycolate dehydrogenase (NADP), EC 1.1.1.79
   H+ + NADPH + Glyoxylate -> NADP+ + Glycolate  (cytoplasm)
   Genes: Grhpr
   Rhea 10992, 10993; KEGG R00465; MetaNetX MNXR100332

2. Hydroxypyruvate decarboxylase, EC 4.1.1.40
   H+ + 3-Hydroxypyruvate -> CO2 + Glycolaldehyde  (cytoplasm)
   Rhea 20561, 20562; KEGG R01393; MetaNetX MNXR100700

3. D-Fructose 1-phosphate D-glyceraldehyde-3-phosphate-lyase, EC 4.1.2.19
   D-Xylulose 1-Phosphate <-> Dihydroxyacetone Phosphate + Glycolaldehyde  (cytoplasm)
   Genes: Aldoa or Aldob or Aldoc
   KEGG R01785; MetaNetX MNXR99462

4. Glycolaldehyde dehydrogenase, EC 1.2.1.21
   H2O + NAD+ + Glycolaldehyde -> 2 H+ + NADH + Glycolate  (cytoplasm)
   Genes: Aldh3a1 or Aldh9a1 or Aldh1a2 or Aldh3a2 or Aldh3b3 or Aldh3b2 or Aldh3b1 or Aldh1a1 or Aldh7a1 or Aldh1a3
   Rhea 20001, 20002; KEGG R01333; MetaNetX MNXR100060

5. Hydroxypyruvate decarboxylase, mitochondria, EC 4.1.1.40
   H+ + 3-Hydroxypyruvate -> CO2 + Glycolaldehyde  (mitochondrion)
   Rhea 20561, 20562; KEGG R01393; MetaNetX MNXR100700

6. Glycolaldehyde dehydrogenase, mitochondrial, EC 1.2.1.21
   H2O + NAD+ + Glycolaldehyde -> 2 H+ + NADH + Glycolate  (mitochondrion)
   Genes: Aldh6a1 or Aldh5a1 or Aldh4a1 or Aldh18a1 or Aldh2 or Aldh1b1
   Rhea 20001, 20002; KEGG R01333; MetaNetX MNXR100060

7. Hydroxypyruvate Reductase (NADH)
   3 H+ + NADH + 2 3-Hydroxypyruvate -> NAD+ + 2 (S)-Glycerate  (cytoplasm)
   Genes: Ldhc or Ldhd or Ldhb or Ldhal6b or Ldha or (Ldhb and Ldha)

8. Hydroxypyruvate reductase (NADPH), EC 1.1.1.79, 1.1.1.81
   H+ + NADPH + 3-Hydroxypyruvate -> NADP+ + D-Glycerate  (cytoplasm)
   Genes: Grhpr
   Rhea 18657, 18658; KEGG R01392; MetaNetX MNXR100336

9. Ketohexokinase (D-xylulose)
   ATP + D-Xylulose -> ADP + H+ + D-Xylulose 1-Phosphate  (cytoplasm)
   Genes: Khk
   MetaNetX MNXR100937

10. Glyoxylate oxidase
   H2O + NAD+ + Glyoxylate -> 2 H+ + NADH + Oxalate  (cytoplasm)
   Genes: Ldha or Uevld or (Ldhb and Ldha) or Ldhd or Ldhal6b or Ldhb or Ldhc
   MetaNetX MNXR100304

Genes: Aldoa, Aldob, Aldoc, Aldh6a1, Aldh5a1, Aldh4a1, Aldh18a1, Aldh2, Aldh1b1, Grhpr, Ldhc, Ldhd, Ldhb, Ldhal6b, Ldha, Khk, Aldh3a1, Aldh9a1, Aldh1a2, Aldh3a2, Aldh3b3, Aldh3b2, Aldh3b1, Aldh1a1, Aldh7a1, Aldh1a3, Uevld

Subsystem: Glyoxylate and dicarboxylate metabolism